Generic genome-scale metabolic model of Homo sapiens (QuantitativeBiology/ai-hackathon-humangem): Glycerophospholipid metabolism
Organism: Homo sapiens
103 reactions and 108 genes.

1. Phosphatidate Cytidylyltransferase, EC 2.7.7.41
   CTP + H+ + phosphatidate-LD-PI pool -> CDP-diacylglycerol-LD-PI pool + PPi  (mitochondria)
   Genes: CDS2 or CDS1

2. Diacylglycerol Phosphate Kinase (Homo Sapiens), EC 2.7.1.107
   1,2-diacylglycerol-LD-TAG pool + ATP <-> ADP + H+ + phosphatidate-LD-TAG pool  (nucleus)
   Genes: DGKZ or DGKI

3. ATP:glycerol 3-phosphotransferase, EC 2.7.1.30
   ATP + glycerol -> ADP + H+ + sn-glycerol-3-phosphate  (mitochondria)
   Genes: GK5 or GK2 or GK or GK3
   Evidence: PMID 6316940

4. acyl-CoA:sn-glycerol-3-phosphate 1-O-acyltransferase, EC 2.3.1.15
   sn-glycerol-3-phosphate + acyl-CoA pool -> CoA + 1-acylglycerol-3P pool  (mitochondria)
   Genes: GPAM or GPAT3 or GPAT4 or GPAT2
   Evidence: PMID 12573444, 17170135, 17389595

5. acyl-CoA:1-acyl-sn-glycerol-3-phosphate 2-O-acyltransferase, EC 2.3.1.51
   1-acylglycerol-3P pool + acyl-CoA pool -> CoA + phosphatidate-CL pool  (mitochondria)
   Genes: ABHD5 or AGPAT4 or MBOAT2 or AGPAT5 or AGPAT3 or AGPAT2 or MBOAT1 or LCLAT1 or AGPAT1
   Evidence: PMID 16620771

6. phosphatidate cytidylyltransferase (CTP), EC 2.7.7.41
   CTP + H+ + phosphatidate-CL pool -> CDP-diacylglycerol-CL pool + PPi  (mitochondria)
   Genes: CDS2 or CDS1
   Evidence: PMID 1330695, 9115637

7. phosphatidylglycerophosphate synthase (CDP-diacylglycerol-CL pool), EC 2.7.8.5
   CDP-diacylglycerol-CL pool + sn-glycerol-3-phosphate -> CMP + H+ + PGP-CL pool  (mitochondria)
   Genes: PGS1
   Evidence: PMID 10799718, 12531542, 566612

8. phosphatidylglycerophosphatase (PGP-CL pool), EC 3.1.3.27
   H2O + PGP-CL pool -> PG-CL pool + Pi  (mitochondria)
   Evidence: PMID 10799718, 12531542, 566612

9. CDP-diacylglycerol:phosphatidylglycerol 3-phosphatidyltransferase, EC 2.7.8.-
   CDP-diacylglycerol-CL pool + PG-CL pool -> CL pool + CMP + H+  (mitochondria)
   Genes: CRLS1
   Evidence: PMID 10799718, 12531542, 1550861, 566612, 7833797

10. sn-Glycerol-3-phosphate:NAD+ 2-oxidoreductase, EC 1.1.1.8
   DHAP + H+ + NADH -> NAD+ + sn-glycerol-3-phosphate  (peroxisome)
   Genes: GPD1L or GPD1
   Evidence: PMID 17045662, 7772607

11. CDPglycerol phosphoglycerohydrolase, EC 3.6.1.16
   CDP-glycerol + H2O <-> CMP + 2 H+ + sn-glycerol-3-phosphate  (cytosol)
   Genes: ADPRM

12. sn-glycerol-3-phosphate:ubiquinone oxidoreductase, EC 1.1.5.3
   sn-glycerol-3-phosphate [cytosol] + ubiquinone [mitochondria] -> DHAP [cytosol] + ubiquinol [mitochondria]
   Genes: GPD2
   Evidence: PMID 11955283, 2115809, 2923620, 3338458, 340460, 8401296, 8549872, 8579375, 9171333, 9244403, 9559543

13. Alkaline Phosphatase, EC 3.1.3.1
   DHAP + H2O -> glycerone + Pi  (cytosol)
   Genes: ALPL or ALPP or ALPG or ALPI
   Evidence: PMID 3042787

14. sn-Glycerol-3-phosphate:NAD+ 2-oxidoreductase, EC 1.1.1.8
   DHAP + H+ + NADH -> NAD+ + sn-glycerol-3-phosphate  (cytosol)
   Genes: GPD1L or GPD1
   Evidence: PMID 16460752, 17045662, 7772607

15. Phosphatidyl-CMP: Glycerophosphate Phosphatidyltransferase, EC 2.7.8.11
   CDP-diacylglycerol-CL pool + sn-glycerol-3-phosphate -> CMP + H+ + PGP-CL pool  (cytosol)
   Evidence: PMID 10799718

16. Phosphatidylglycerol Phosphate Phosphatase (Homo Sapiens), EC 3.1.3.27
   H2O + PGP-CL pool -> PG-CL pool + Pi  (cytosol)
   Genes: PTPMT1
   Evidence: PMID 10799718

17. Cardiolipin Synthase (Homo Sapiens), EC 2.3.1.21
   CDP-diacylglycerol-CL pool + PG-CL pool -> CL pool + CMP + H+  (cytosol)
   Evidence: PMID 10799718

18. acyl-CoA:1-acyl-sn-glycerol-3-phosphate 2-O-acyltransferase, EC 2.3.1.51
   1-acylglycerol-3P pool + acyl-CoA pool -> CoA + phosphatidate-LD-PC pool  (cytosol)
   Genes: ABHD5 or AGPAT4 or MBOAT2 or AGPAT5 or AGPAT3 or AGPAT2 or MBOAT1 or LCLAT1 or AGPAT1
   Evidence: PMID 16620771

19. 1,2-diacyl-sn-glycerol 3-phosphate phosphohydrolase, EC 3.1.3.4
   H2O + phosphatidate-LD-PC pool -> 1,2-diacylglycerol-LD-PC pool + Pi  (cytosol)
   Genes: PLPP1 or LPIN2 or PLPPR2 or PLPPR4 or PLPPR3 or LPIN3 or LPIN1 or PLPP2 or PLPP5 or PLPP3 or PLPP4
   Evidence: PMID 8403799, 9370313

20. diacylglycerol cholinephosphotransferase (1,2-diacylglycerol-LD-PC pool), EC 2.7.8.2
   1,2-diacylglycerol-LD-PC pool + CDP-choline -> CMP + H+ + PC-LD pool  (cytosol)
   Genes: CHPT1 or CEPT1
   Evidence: PMID 3029085, 6295501

21. phosphatidylserine synthase (PC-LD pool), EC 2.7.8.29
   PC-LD pool + serine -> choline + PS-LD pool  (cytosol)
   Genes: PTDSS1
   Evidence: PMID 10718344, 10600531

22. ATP:choline phosphotransferase, EC 2.7.1.32
   ATP + choline -> ADP + H+ + phosphocholine  (cytosol)
   Genes: CHKB or CHKA
   Evidence: PMID 11964179, 1618328, 199433, 9370318

23. CTP:choline-phosphate cytidylyltransferase, EC 2.7.7.15
   CTP + H+ + phosphocholine -> CDP-choline + PPi  (cytosol)
   Genes: PCYT1B or PCYT1A
   Evidence: PMID 10480912, 2557076, 8385107, 9593753

24. diacylglycerol cholinephosphotransferase (1,2-diacylglycerol-bile-PC pool), EC 2.7.8.2
   1,2-diacylglycerol-bile-PC pool + CDP-choline -> bile-PC pool + CMP + H+  (cytosol)
   Genes: CHPT1 or CEPT1
   Evidence: PMID 3029085, 6295501

25. Phosphocholine phosphohydrolase, EC 3.1.3.75
   H2O + phosphocholine -> choline + Pi  (cytosol)
   Genes: PHOSPHO1

26. Acetyl-CoA:choline O-acetyltransferase, EC 2.3.1.6
   acetyl-CoA + choline -> acetylcholine + CoA  (cytosol)
   Genes: CHAT

27. Acetylcholine aectylhydrolase, EC 3.1.1.7, 3.1.1.8
   acetylcholine + H2O -> acetate + choline + H+  (cytosol)
   Genes: ACHE or BCHE

28. Phsophatidyl-L-serine carboxy-lyase, EC 4.1.1.65
   H+ + PS-LD pool -> CO2 + PE-LD pool  (cytosol)
   Genes: PISD

29. L-1-phosphatidylethanolamine:L-serine phosphatidyltransferase, EC 2.7.8.29
   PE-LD pool + serine -> ethanolamine + PS-LD pool  (cytosol)
   Genes: PTDSS2
   Evidence: PMID 15052332

30. ethanolamine ammonia-lyase (acetaldehyde-forming), EC 4.3.1.7
   ethanolamine -> acetaldehyde + H+ + NH3  (cytosol)

31. ATP:ethanolamine O-phosphotransferase, EC 2.7.1.82
   ATP + ethanolamine -> ADP + ethanolamine-phosphate + H+  (cytosol)
   Genes: CHKB or CHKA or ETNK1 or ETNK2
   Evidence: PMID 216713, 9370318

32. Phosphoethanolamine phosphohydrolase, EC 3.1.3.75
   ethanolamine-phosphate + H2O -> ethanolamine + Pi  (cytosol)
   Genes: PHOSPHO1
   Evidence: PMID 14983068

33. CTP:ethanolamine-phosphate cytidylyltransferase, EC 2.7.7.14
   CTP + ethanolamine-phosphate + H+ -> CDP-ethanolamine + PPi  (cytosol)
   Genes: PCYT2
   Evidence: PMID 8385107

34. CDPethanolamine:1,2-diacylglycerol ethanolaminephosphotransferase, EC 2.7.8.1
   1,2-diacylglycerol-LD-PE pool + CDP-ethanolamine -> CMP + H+ + PE-LD pool  (cytosol)
   Genes: CEPT1 or SELENOI
   Evidence: PMID 17132865

35. phosphatidylethanolamine phosphatidohydrolase, EC 3.1.4.4
   H2O + PE-LD pool -> ethanolamine + H+ + phosphatidate-LD-PE pool  (cytosol)
   Genes: PLD1 or PLD2
   Evidence: PMID 1869526

36. 1,2-diacyl-sn-glycerol 3-phosphate phosphohydrolase, EC 3.1.3.4
   H2O + phosphatidate-LD-PE pool -> 1,2-diacylglycerol-LD-PE pool + Pi  (cytosol)
   Genes: PLPP1 or LPIN2 or PLPPR2 or PLPPR4 or PLPPR3 or LPIN3 or LPIN1 or PLPP2 or PLPP5 or PLPP3 or PLPP4
   Evidence: PMID 8403799, 9370313

37. phosphatidylethanolamine 2-acylhydrolase, EC 3.1.1.4
   H2O + PE-LD pool -> 1-acyl-PE pool + H+ + fatty acid pool  (cytosol)
   Genes: PLA2G10 or PLA2G3 or PLA2G4C or PLA2G4A or PLA2G2D or PLA2G12A or PLA2G5 or PLA2G2F or PLA2G4D or PLB1 or PLA2G4F or PLA2G1B or PLAAT3 or PLA2G6 or PLA2G4E or PLA2G2A or PLA2G2E or PLA2G4B

38. Acyl-CoA:1-acyl-sn-glycero-3-phosphoethanolamine O-acyltransferase, EC 2.3.1.23
   1-acyl-PE pool + acyl-CoA pool -> CoA + PE-LD pool  (cytosol)
   Genes: LPCAT2 or LPCAT3 or LPGAT1 or LPCAT1 or LPCAT4

39. S-adenosyl-L-methionine:phosphatidylethanolamine N-methyltransferase, EC 2.1.1.17
   PE-LD pool + SAM -> H+ + PE-NME-LD pool + SAH  (cytosol)
   Genes: PEMT

40. S-adenosyl-L-methionine:phosphatidyl-N-methylethanolamine N-methyltransferase, EC 2.1.1.17
   PE-NME-LD pool + SAM -> H+ + PPE-NME2-LD pool + SAH  (cytosol)
   Genes: PEMT
   Evidence: PMID 12431977

41. S-adenosyl-L-methionine:phosphatidyl-N-dimethylethanolamine N-methyltransferase, EC 2.1.1.17
   PPE-NME2-LD pool + SAM -> H+ + PC-LD pool + SAH  (cytosol)
   Genes: PEMT
   Evidence: PMID 12431977

42. phosphatidylcholine phosphatidohydrolase, EC 3.1.4.4
   H2O + PC-LD pool -> choline + H+ + phosphatidate-LD-PC pool  (cytosol)
   Genes: PLD1 or PLD2 or PLD6
   Evidence: PMID 10425394, 10818442, 1869526

43. phosphatidylcholine 2-acylhydrolase, EC 3.1.1.4
   H2O + PC-LD pool -> 2-lysolecithin pool + H+ + fatty acid pool  (cytosol)
   Genes: PLA2G10 or PLA2G3 or PLA2G4C or PLA2G4A or PLA2G2D or PLA2G12A or PLA2G5 or PLA2G2F or PLA2G4D or PLB1 or PLA2G4F or PLA2G1B or PLAAT3 or PLA2G6 or PLA2G4E or PLA2G2A or PLA2G2E or PLA2G4B
   Evidence: PMID 11275266, 14744027, 7356635

44. Acyl-CoA:1-acyl-sn-glycero-3-phosphocholine O-acyltransferase, EC 2.3.1.23
   2-lysolecithin pool + acyl-CoA pool -> CoA + PC-LD pool  (cytosol)
   Genes: LPCAT2 or LPCAT3 or LPCAT1 or LPCAT4

45. Phosphatidylcholine:sterol O-acyltransferase, EC 2.3.1.43
   cholesterol + PC-LD pool -> 2-lysolecithin pool + cholesterol-ester pool  (cytosol)
   Genes: LCAT
   Evidence: PMID 4335615, 4340992, 9829992

46. 1-Acyl-sn-glycero-3-phosphocholine acylhydrolase, EC 3.1.1.5
   2-lysolecithin pool + H2O -> H+ + sn-glycerol-3-PC + fatty acid pool  (cytosol)
   Genes: LYPLA2 or PNPLA6 or PLA2G15 or PLA2G4A or LYPLA1 or PNPLA7 or PNPLA8 or PLB1 or ASPG or CLCF1

47. sn-Glycero-3-phosphocholine glycerophosphohydrolase, EC 3.1.4.2
   H2O + sn-glycerol-3-PC -> choline + H+ + sn-glycerol-3-phosphate  (cytosol)
   Genes: GPCPD1

48. sn-Glycero-3-phosphocholine cholinephosphohydrolase, EC 3.1.4.38
   H2O + sn-glycerol-3-PC -> glycerol + H+ + phosphocholine  (cytosol)
   Genes: ENPP6

49. ATP:glycerol 3-phosphotransferase, EC 2.7.1.30
   ATP + glycerol -> ADP + H+ + sn-glycerol-3-phosphate  (cytosol)
   Genes: GK5 or GK2 or GK or GK3
   Evidence: PMID 15845384, 6316940

50. Glycerophosphocholine Phosphodiesterase, EC 3.1.4.2
   H2O + sn-glycerol-3-PC -> choline + H+ + Glycerol 2-Phosphate  (cytosol)
   Genes: GPCPD1
   Evidence: PMID 182119, 3829393

51. alkyl-glycerone-3-phosphate reduction
   alkyl-glycerone-3-phosphate + 2 H+ + NADPH + fatty acid pool -> 2-acyl-1-alkyl-sn-glycero-3-phosphate + H2O + NADP+  (cytosol)

52. 1-Acyl-sn-glycero-3-phosphoethanolamine aldehydohydrolase, EC 3.1.1.5
   1-acyl-PE pool + H2O -> H+ + sn-glycerol-3-PE + fatty acid pool  (cytosol)
   Genes: LYPLA2 or PNPLA6 or PLA2G15 or PLA2G4A or LYPLA1 or PNPLA7 or PNPLA8 or PLB1 or ASPG or CLCF1

53. sn-Glycero-3-phosphoethanolamine glycerophosphohydrolase, EC 3.1.4.2
   H2O + sn-glycerol-3-PE -> ethanolamine + H+ + sn-glycerol-3-phosphate  (cytosol)
   Genes: GPCPD1

54. CDPethanolamine:1,2-diacylglycerol ethanolaminephosphotransferase, EC 2.7.8.1
   1,2-diacylglycerol-LD-PS pool + CDP-ethanolamine -> CMP + H+ + PE-PS-LD pool  (cytosol)
   Genes: CEPT1 or SELENOI
   Evidence: PMID 17132865

55. Phsophatidyl-L-serine carboxy-lyase, EC 4.1.1.65
   CO2 + PE-PS-LD pool -> H+ + PS-LD pool  (cytosol)
   Genes: PISD
   Evidence: PMID 15052332, 6859873, 9211308

56. phospholipase D (PS-LD pool), EC 3.1.4.4
   H2O + PS-LD pool -> H+ + phosphatidate-LD-PS pool + serine  (cytosol)
   Genes: PLD1 or PLD2
   Evidence: PMID 11182251

57. 1,2-diacyl-sn-glycerol 3-phosphate phosphohydrolase, EC 3.1.3.4
   H2O + phosphatidate-LD-PS pool -> 1,2-diacylglycerol-LD-PS pool + Pi  (cytosol)
   Genes: PLPP1 or LPIN2 or PLPPR2 or PLPPR4 or PLPPR3 or LPIN3 or LPIN1 or PLPP2 or PLPP5 or PLPP3 or PLPP4
   Evidence: PMID 8403799, 9370313

58. S-Adenosyl-L-methionine:ethanolamine-phosphate N-methyltransferase, EC 2.1.1.103
   ethanolamine-phosphate + SAM -> H+ + N-methylethanolamine-phosphate + SAH  (cytosol)
   Genes: CYP27A1
   Evidence: PMID 2403362

59. S-Adenosyl-L-methionine:methylethanolamine phosphate N-methyltransferase, EC 2.1.1.103
   N-methylethanolamine-phosphate + SAM -> 2 H+ + phosphodimethylethanolamine + SAH  (cytosol)
   Evidence: PMID 2403362

60. S-Adenosyl-L-methionine:phosphodimethylethanolamine N-methyltransferase, EC 2.1.1.103
   phosphodimethylethanolamine + SAM -> phosphocholine + SAH  (cytosol)
   Evidence: PMID 2403362

61. acyl-CoA:1-acyl-sn-glycerol-3-phosphate 2-O-acyltransferase, EC 2.3.1.51
   1-acylglycerol-3P pool + acyl-CoA pool -> CoA + phosphatidate-LD-PE pool  (cytosol)
   Genes: ABHD5 or AGPAT4 or MBOAT2 or AGPAT5 or AGPAT3 or AGPAT2 or MBOAT1 or LCLAT1 or AGPAT1
   Evidence: PMID 16620771

62. acyl-CoA:1-acyl-sn-glycerol-3-phosphate 2-O-acyltransferase, EC 2.3.1.51
   1-acylglycerol-3P pool + acyl-CoA pool -> CoA + phosphatidate-LD-PS pool  (cytosol)
   Genes: ABHD5 or AGPAT4 or MBOAT2 or AGPAT5 or AGPAT3 or AGPAT2 or MBOAT1 or LCLAT1 or AGPAT1
   Evidence: PMID 16620771

63. acyl-CoA:1-acyl-sn-glycerol-3-phosphate 2-O-acyltransferase, EC 2.3.1.51
   1-acylglycerol-3P pool + acyl-CoA pool -> CoA + phosphatidate-LD-PI pool  (cytosol)
   Genes: ABHD5 or AGPAT4 or MBOAT2 or AGPAT5 or AGPAT3 or AGPAT2 or MBOAT1 or LCLAT1 or AGPAT1
   Evidence: PMID 16620771

64. Phosphatidate Cytidylyltransferase, EC 2.7.7.41
   CTP + H+ + phosphatidate-LD-PI pool -> CDP-diacylglycerol-LD-PI pool + PPi  (cytosol)
   Genes: CDS2 or CDS1
   Evidence: PMID 1330695, 9370329

65. CDP-diacylglycerol:myo-inositol 3-phosphatidyltransferase, EC 2.7.8.11
   CDP-diacylglycerol-LD-PI pool + inositol -> CMP + H+ + PI pool  (cytosol)
   Genes: CDIPT
   Evidence: PMID 9370331

66. 1,2-diacyl-sn-glycerol 3-phosphate phosphohydrolase, EC 3.1.3.4
   H2O + phosphatidate-LD-PI pool -> 1,2-diacylglycerol-LD-PI pool + Pi  (cytosol)
   Genes: PLPP1 or LPIN2 or PLPPR2 or PLPPR4 or PLPPR3 or LPIN3 or LPIN1 or PLPP2 or PLPP5 or PLPP3 or PLPP4
   Evidence: PMID 8403799, 9370313

67. acyl-CoA:1-acyl-sn-glycerol-3-phosphate 2-O-acyltransferase, EC 2.3.1.51
   1-acylglycerol-3P pool + acyl-CoA pool -> CoA + phosphatidate-LD-SM pool  (cytosol)
   Genes: ABHD5 or AGPAT4 or MBOAT2 or AGPAT5 or AGPAT3 or AGPAT2 or MBOAT1 or LCLAT1 or AGPAT1
   Evidence: PMID 16620771

68. 1,2-diacyl-sn-glycerol 3-phosphate phosphohydrolase, EC 3.1.3.4
   H2O + phosphatidate-LD-SM pool -> 1,2-diacylglycerol-LD-SM pool + Pi  (cytosol)
   Genes: PLPP1 or LPIN2 or PLPPR2 or PLPPR4 or PLPPR3 or LPIN3 or LPIN1 or PLPP2 or PLPP5 or PLPP3 or PLPP4
   Evidence: PMID 8403799, 9370313

69. acyl-CoA:1-acyl-sn-glycerol-3-phosphate 2-O-acyltransferase, EC 2.3.1.51
   1-acylglycerol-3P-bile-PC pool + acyl-CoA-bile-PC pool -> CoA + phosphatidate-bile-PC pool  (cytosol)
   Genes: ABHD5 or AGPAT4 or MBOAT2 or AGPAT5 or AGPAT3 or AGPAT2 or MBOAT1 or LCLAT1 or AGPAT1
   Evidence: PMID 16620771

70. 1,2-diacyl-sn-glycerol 3-phosphate phosphohydrolase, EC 3.1.3.4
   H2O + phosphatidate-bile-PC pool -> 1,2-diacylglycerol-bile-PC pool + Pi  (cytosol)
   Genes: PLPP1 or LPIN2 or PLPPR2 or PLPPR4 or PLPPR3 or LPIN3 or LPIN1 or PLPP2 or PLPP5 or PLPP3 or PLPP4
   Evidence: PMID 15258914, 17463059

71. CDP-diacylglycerol:myo-inositol 3-phosphatidyltransferase, EC 2.7.8.11
   CDP-diacylglycerol-LD-PI pool + inositol -> CMP + H+ + PI pool  (endoplasmic reticulum)
   Genes: CDIPT
   Evidence: PMID 9370331

72. Phosphatidylethanolamine N-Methyltransferase, EC 2.1.1.17
   PE-LD pool + 3 SAM -> 3 H+ + PC-LD pool + 3 SAH  (endoplasmic reticulum)
   Genes: PEMT
   Evidence: PMID 9989271

73. phosphatidylcholine phosphatidohydrolase, EC 3.1.4.4
   H2O + PC-LD pool -> choline + H+ + phosphatidate-LD-PC pool  (endoplasmic reticulum)
   Genes: PLD1 or PLD2

74. Phosphatidylserine Decarboxylase, EC 4.1.1.65
   H+ + PS-LD pool -> CO2 + PE-LD pool  (mitochondria)
   Genes: PISD
   Evidence: PMID 15052331, 9370338

75. Phosphatidylethanolamine N-Methyltransferase, EC 2.1.1.17
   PE-LD pool + 3 SAM -> 3 H+ + PC-LD pool + 3 SAH  (mitochondria)
   Genes: PEMT
   Evidence: PMID 9989271

76. Choline Phosphatase, EC 3.1.4.4
   H2O + PC-LD pool -> choline + H+ + phosphatidate-LD-PC pool  (mitochondria)
   Genes: PLD1
   Evidence: PMID 11481335, 8530346

77. Phosphatidylethanolamine N-Methyltransferase, EC 2.1.1.17
   SAM + Phosphatidyl-N-Methylethanolamine -> 2 H+ + SAH + Phosphatidyl-N-Dimethylethanolamine  (mitochondria)
   Genes: PEMT
   Evidence: PMID 12431977

78. Phosphatidylethanolamine N-Methyltransferase, EC 2.1.1.17
   SAM + Phosphatidyl-N-Dimethylethanolamine -> PC-LD pool + SAH  (mitochondria)
   Genes: PEMT
   Evidence: PMID 12431977

79. Phosphatidylethanolamine N-Methyltransferase, EC 2.1.1.17
   SAM + Phosphatidyl-N-Methylethanolamine -> 2 H+ + SAH + Phosphatidyl-N-Dimethylethanolamine  (endoplasmic reticulum)
   Genes: PEMT
   Evidence: PMID 12431977

80. Phosphatidylethanolamine N-Methyltransferase, EC 2.1.1.17
   SAM + Phosphatidyl-N-Dimethylethanolamine -> PC-LD pool + SAH  (endoplasmic reticulum)
   Genes: PEMT
   Evidence: PMID 12431977

81. Alcohol Dehydrogenase (NADP+), EC 1.1.1.2
   H+ + NADPH + 1-Acylglycerone 3-Phosphate -> NADP+ + lysophosphatidic acid  (cytosol)
   Genes: AKR1A1
   Evidence: PMID 7669785

82. Alcohol Dehydrogenase (NADP+), EC 1.1.1.2
   alkyl-glycerone-3-phosphate + H+ + NADPH -> NADP+ + 1-Alkyl-Sn-Glycerol 3-Phosphate  (cytosol)
   Genes: AKR1A1
   Evidence: PMID 3615425

83. 1-Alkyl-Sn-Glycerol 3-Phosphate acetylation
   acetyl-CoA + 1-Alkyl-Sn-Glycerol 3-Phosphate <-> CoA + 1-Alkyl-2-Acetyl-Sn-Glycerol 3-Phosphate  (cytosol)

84. Alkylacetylglycerophosphatase, EC 3.1.3.59
   H2O + 1-Alkyl-2-Acetyl-Sn-Glycerol 3-Phosphate <-> 1-alkyl-2-acetyl-sn-glycerol + Pi  (cytosol)
   Evidence: PMID 8786821

85. Phospholipase D, EC 3.1.4.4
   H2O + PS-LD pool -> H+ + phosphatidate-LD-PS pool + serine  (Golgi apparatus)
   Genes: PLD1
   Evidence: PMID 11182251

86. Phospholipase D, EC 3.1.4.4
   H2O + PS-LD pool -> H+ + phosphatidate-LD-PS pool + serine  (endoplasmic reticulum)
   Genes: PLD1
   Evidence: PMID 11182251

87. aldo-keto reductase (1-acylglycerol-3P pool), EC 1.1.1.2
   NADP+ + 1-acylglycerol-3P pool <-> acylglycerone-phosphate + H+ + NADPH  (cytosol)
   Genes: AKR1A1
   Evidence: PMID 7669785

88. alkylglycerone phosphate synthase (acylglycerone-phosphate), EC 2.5.1.26
   acylglycerone-phosphate + Hydroxy Alkyl Chain -> alkyl-glycerone-3-phosphate + H+ + fatty acid pool  (peroxisome)
   Genes: AGPS

89. plasmanylethanolamine desaturase, EC 1.14.19.77
   1-alkyl-2-acylglycerophosphoethanolamine + H+ + NADPH + O2 -> 2 H2O + NADP+ + O-1-alk-1-enyl-2-acyl-sn-glycero-3-phosphoethanolamine  (cytosol)

90. 1-Alkyl-2-acetyl-sn-glycero-3-phosphocholine acetohydrolase, EC 3.1.1.47
   2-acetyl-1-alkyl-sn-glycero-3-phosphocholine + H2O -> 1-organyl-2-lyso-sn-glycero-3-phosphocholine + acetate + H+  (extracellular)
   Genes: PLA2G7

91. ATP:glycerone phosphotransferase, EC 2.7.1.29
   ATP + glycerone -> ADP + DHAP + H+  (extracellular)
   Genes: TKFC

92. Acetyl-CoA:choline O-acetyltransferase, EC 2.3.1.6
   acetylcholine + CoA <-> acetyl-CoA + choline  (nucleus)
   Genes: CHAT

93. Acetylcholine aectylhydrolase, EC 3.1.1.7, 3.1.1.8
   acetylcholine + H2O -> acetate + choline + H+  (extracellular)
   Genes: ACHE or BCHE

94. 1-Alkyl-2-acetyl-sn-glycero-3-phosphocholine acetohydrolase, EC 3.1.1.47
   2-acetyl-1-alkyl-sn-glycero-3-phosphocholine + H2O -> 1-alkyl-2-lysoglycerol-3-phosphocholine + acetate + H+  (extracellular)
   Genes: PLA2G7

95. 1-radyl-2-acyl-sn-glycero-3-phosphocholine hydrolysis
   1-radyl-2-acyl-sn-glycero-3-phosphocholine + H2O -> 1-alkyl-2-lysoglycerol-3-phosphocholine + H+ + fatty acid pool  (cytosol)

96. unspecific monooxygenase (1-alkyl-2-lysoglycerol-3-phosphocholine), EC 1.14.14.1
   1-alkyl-2-lysoglycerol-3-phosphocholine + H2O -> choline + H+ + 1-Alkyl-Sn-Glycerol 3-Phosphate  (cytosol)

97. Acetyl-CoA:1-alkyl-sn-glycero-3-phosphocholine 2-O-acetyltransferase, EC 2.3.1.67
   1-alkyl-2-lysoglycerol-3-phosphocholine + acetyl-CoA -> 2-acetyl-1-alkyl-sn-glycero-3-phosphocholine + CoA  (cytosol)
   Genes: LPCAT2 or LPCAT1 or LPCAT4

98. 1-Alkyl-2-acetyl-sn-glycero-3-phosphocholine acetohydrolase, EC 3.1.1.47
   2-acetyl-1-alkyl-sn-glycero-3-phosphocholine + H2O -> 1-organyl-2-lyso-sn-glycero-3-phosphocholine + acetate + H+  (cytosol)
   Genes: PAFAH1B1 or PAFAH1B3 or PAFAH2 or ASPG or PAFAH1B2

99. Acetyl-CoA:1-alkyl-sn-glycero-3-phosphocholine 2-O-acetyltransferase, EC 2.3.1.67
   1-organyl-2-lyso-sn-glycero-3-phosphocholine + acetyl-CoA -> 2-acetyl-1-alkyl-sn-glycero-3-phosphocholine + CoA  (cytosol)
   Genes: LPCAT2 or LPCAT1

100. 1-Alkyl-2-acetyl-sn-glycero-3-phosphocholine acetohydrolase, EC 3.1.1.47
   2-acetyl-1-alkyl-sn-glycero-3-phosphocholine + H2O -> 1-alkyl-2-lysoglycerol-3-phosphocholine + acetate + H+  (cytosol)
   Genes: PAFAH1B1 or PAFAH1B3 or PAFAH2 or ASPG or PAFAH1B2

101. phosphatidylcholine phosphatidohydrolase, EC 3.1.4.4
   H2O + PC-LD pool -> choline + H+ + phosphatidate-LD-PC pool  (Golgi apparatus)
   Genes: PLD1 or PLD2

102. Secretion of VLDL
   Very Low Density Lipoprotein [cytosol] -> Very Low Density Lipoprotein [extracellular]
   Evidence: PMID 12624568
   Note: ISBN:9781904798323;ISBN:9781282335806

103. Secretion of Chylomicron
   Chylomicron Lipoprotein [cytosol] -> Chylomicron Lipoprotein [extracellular]
   Evidence: PMID 12624568
   Note: ISBN:9781904798323;ISBN:9781282335806

Genes: ALPL, ALPP, ALPG, ALPI, CDS2, CDS1, DGKZ, DGKI, GK5, GK2, GK, GK3, CHPT1, CEPT1, GPD1L, GPD1, GPD2, ADPRM, GPAM, GPAT3, GPAT4, GPAT2, ABHD5, AGPAT4, MBOAT2, AGPAT5, AGPAT3, AGPAT2, MBOAT1, LCLAT1, AGPAT1, PGS1, CRLS1, PLPP1, LPIN2, PLPPR2, PLPPR4, PLPPR3, LPIN3, LPIN1, PLPP2, PLPP5, PLPP3, PLPP4, CDIPT, SELENOI, PISD, PTDSS2, PTDSS1, PLD1, PLD2, PLD6, PLA2G10, PLA2G3, PLA2G4C, PLA2G4A, PLA2G2D, PLA2G12A, PLA2G5, PLA2G2F, PLA2G4D, PLB1, PLA2G4F, PLA2G1B, PLAAT3, PLA2G6, PLA2G4E, PLA2G2A, PLA2G2E, PLA2G4B, LPCAT2, LPCAT3, LPCAT1, LPCAT4, LYPLA2, PNPLA6, PLA2G15, LYPLA1, PNPLA7, PNPLA8, ASPG, CLCF1, LCAT, GPCPD1, CHKB, CHKA, PCYT1B, PCYT1A, CHAT, ACHE, BCHE, LPGAT1, ETNK1, ETNK2, PHOSPHO1, PCYT2, PEMT, PTPMT1, AKR1A1, CYP27A1, AGPS, PAFAH1B1, PAFAH1B3, PAFAH2, PAFAH1B2, PLA2G7, TKFC, ENPP6